Phosphotransferase system (PTS) - Pseudomonas fluorescens Pf0-1
KEGG pathway pfo02060
Organism: Pseudomonas fluorescens Pf0-1 (Prokaryotes > Bacteria > other Gammaproteobacteria > Pseudomonas)
The steps and any description are KEGG's general ones. This genome's genes are matched to them by orthology.
Class: Environmental Information Processing > Membrane transport

Interactions and regulation (reference wiring, genes placed by orthology):
  Pfl01_0793 [fruB]/Pfl01_1004 [fruB] activates fruA by phosphorylation.
  fruK is linked to beta-D-Fructose 1,6-bisphosphate (relation type not given).
  N-Acetyl-D-glucosamine is linked to Pfl01_1003 [nagE] (relation type not given).
  Pfl01_1003 [nagE] is linked to N-Acetyl-D-glucosamine 6-phosphate (relation type not given).
  ptsP activates Pfl01_0853 [ptsO] by phosphorylation.
  Pfl01_0853 [ptsO] activates Pfl01_0855 [ptsN] by phosphorylation.
  Nitrogen is linked to Pfl01_0855 [ptsN] (relation type not given).

Genes:
  Pfl01_1003: PTS system N-acetylglucosamine-specific IIB component, Glc family / PTS system N-acetylglucosamine-specific IIC component, Glc family [K02804; EC 2.7.1.193]
  Pfl01_0793: Phosphocarrier protein HPr / PTS system D-fructose-specific IIA component (F1P-forming), Frc family [K23993; EC 2.7.3.9, 2.7.1.202]
  Pfl01_1004: Phosphocarrier protein HPr / PTS system IIA component, Glc family [K23993; EC 2.7.3.9, 2.7.1.202]
  fruA (Pfl01_0795): PTS system D-fructose-specific IIB component (F1P-forming), Frc family / PTS system D-fructose-specific IIC component (F1P-forming), Frc family [K02770; EC 2.7.1.202]
  fruK (Pfl01_0794): 1-phosphofructokinase [K00882; EC 2.7.1.56]
  ptsP (Pfl01_5377): phosphoenolpyruvate-protein phosphotransferase [K08484; EC 2.7.3.9]
  Pfl01_0853: putative phosphocarrier protein [K08485]
  Pfl01_0855: phosphotransferase enzyme IIA component [K02806; EC 2.7.1.-]
